# De Novo Triacylglycerol Biosynthesis TG(i-22:0/i-22:0/17:0) (SMP0111661, PW112704)

Organism: Bos taurus
Category: Metabolic

## Reactions and transport
1. NADH + Dihydroxyacetone phosphate + Hydrogen Ion => NAD + Glycerol 3-phosphate; catalysed by Glycerol-3-phosphate dehydrogenase [NAD(+)], cytoplasmic (GPD1)
2. Isodocosanoyl-CoA + Glycerol 3-phosphate => Coenzyme A + LPA(i-22:0/0:0); catalysed by Dihydroxyacetone phosphate acyltransferase (GNPAT)
3. Transport: LPA(i-22:0/0:0) [Mitochondrial Outer Membrane] => LPA(i-22:0/0:0) [Endoplasmic Reticulum Membrane]
4. LPA(i-22:0/0:0) + Isodocosanoyl-CoA => Coenzyme A + PA(i-22:0/i-22:0); catalysed by 1-acyl-sn-glycerol-3-phosphate acyltransferase alpha (AGPAT1)
5. Water + PA(i-22:0/i-22:0) => DG(i-22:0/i-22:0/0:0) + Phosphate; catalysed by Lipin 1 (LPIN1)
6. DG(i-22:0/i-22:0/0:0) + Heptadecanoyl-CoA => Coenzyme A + TG(i-22:0/i-22:0/17:0); catalysed by Diacylglycerol O-acyltransferase 1 (DGAT1)

## Linked pathways
Glycolysis via Dihydroxyacetone phosphate

## Proteins
Glycerol-3-phosphate dehydrogenase [NAD(+)], cytoplasmic (GPD1, Q5EA88); Dihydroxyacetone phosphate acyltransferase (GNPAT, A4IF87); Lipin 1 (LPIN1, E1BPE8); Diacylglycerol O-acyltransferase 1 (DGAT1, Q8MK44); 1-acyl-sn-glycerol-3-phosphate acyltransferase alpha (AGPAT1, Q95JH2)

## Metabolites
Coenzyme A; DG(i-22:0/i-22:0/0:0); Dihydroxyacetone phosphate; Glycerol 3-phosphate; Heptadecanoyl-CoA; Hydrogen Ion; Isodocosanoyl-CoA; LPA(i-22:0/0:0); NAD; NADH; PA(i-22:0/i-22:0); Phosphate; TG(i-22:0/i-22:0/17:0); Water

## Summary
A triglyceride (TG, triacylglycerol, TAG, or triacylglyceride) is an ester derived from glycerol and three fatty acids. Triglycerides are the main constituents of body fat in humans and other animals, as well as vegetable fat. They are also present in the blood to enable the bidirectional transference of adipose fat and blood glucose from the liver, and are a major component of human skin oils (Wikipedia). De novo biosynthesis of triglycerides is also known as the phosphatidic acid pathway, and it is mainly associated with the liver and adipose tissue. All membrane-localized enzymes are coloured dark green in the image. First, dihydroxyacetone phosphate (or glycerone phosphate) from glycolysis is used by the cytosolic enzyme glycerol-3-phosphate dehydrogenase [NAD(+)] to synthesize sn-glycerol 3-phosphate. Second, the mitochondrial outer membrane enzyme glycerol-3-phosphate acyltransferase esterifies an acyl-group to the sn-1 position of sn-glycerol 3-phosphate to form 1-acyl-sn-glycerol 3-phosphate (lysophosphatidic acid or LPA). The next three steps are localized to the endoplasmic reticulum membrane. The enzyme 1-acyl-sn-glycerol-3-phosphate acyltransferase converts LPA into phosphatidic acid (1,2-diacyl-sn-glycerol 3-phosphate) by esterifying an acyl-group to the sn-2 position of the glycerol backbone. Next, magnesium-dependent phosphatidate phosphatase catalyzes the conversion of phosphatidic acid into diacylglycerol. Last, the enzyme diacylglycerol O-acyltransferase synthesizes triacylglycerol from diacylglycerol and a fatty acyl-CoA.